Path2Models BMID000000141887: Glycerophospholipid metabolism
Organism: Frankia alni (strain ACN14a)
14 reactions and 28 genes.
The model assigns no subsystems; reactions are grouped by the KEGG pathway of their KEGG reaction, so a group may be only a fragment of its pathway. Arrows are two-way because the pipeline did not curate directions.

1. sn-Glycero-3-phosphoethanolamine glycerophosphohydrolase, EC 3.1.4.2, 3.1.4.46
   H2O + sn-glycero-3-phosphoethanolamine zwitterion <=> H(+) + ethanolamine + sn-glycerol 3-phosphate(2-)  (intracellular)
   Genes: FRAAL3448 or FRAAL5997 or FRAAL6018

2. ethanolamine ammonia-lyase (acetaldehyde-forming), EC 4.3.1.7
   NH4(+) + acetaldehyde <=> ethanolamine  (intracellular)
   Genes: FRAAL5560 or FRAAL5561 or MetaCyc_GJ82_5472_MONOMER or MetaCyc_GJ82_5473_MONOMER

3. acyl-CoA:sn-glycerol-3-phosphate 1-O-acyltransferase, EC 2.3.1.15
   CoA + 1-acyl-sn-glycerol 3-phosphate <=> acyl-CoA + sn-glycerol 3-phosphate(2-)  (intracellular)
   Genes: FRAAL5805

4. acyl-CoA:1-acyl-sn-glycerol-3-phosphate 2-O-acyltransferase, EC 2.3.1.51
   a 1,2-diacylglycerol-3-phosphate + CoA <=> 1-acyl-sn-glycerol 3-phosphate + acyl-CoA  (intracellular)
   Genes: FRAAL4897 or FRAAL5087 or MetaCyc_GJ82_4827_MONOMER or MetaCyc_GJ82_5014_MONOMER

5. sn-Glycerol-3-phosphate:NAD+ 2-oxidoreductase, EC 1.1.1.261, 1.1.1.8, 1.1.1.94
   H(+) + NADH(2-) + glycerone phosphate <=> sn-glycerol 3-phosphate(2-) + NAD(+)  (intracellular)
   Genes: FRAAL5821

6. sn-Glycerol-3-phosphate:NADP+ 2-oxidoreductase, EC 1.1.1.261, 1.1.1.94
   H(+) + NADPH + glycerone phosphate <=> NADP(+) + sn-glycerol 3-phosphate(2-)  (intracellular)
   Genes: FRAAL5821 or MetaCyc_GJ82_5724_MONOMER

7. sn-Glycerol-3-phosphate:(acceptor) 2-oxidoreductase, EC 1.1.5.3, 1.1.99.5
   H(+) + sn-glycerol 3-phosphate(2-) + FAD <=> H(+) + FADH2 + glycerone phosphate  (intracellular)
   Genes: FRAAL1569 or FRAAL1573

8. sn-Glycerol-3-phosphate:oxygen 2-oxidoreductase, EC 1.1.3.21
   dioxygen + sn-glycerol 3-phosphate(2-) <=> hydrogen peroxide + glycerone phosphate  (intracellular)
   Genes: MetaCyc_GJ82_1542_MONOMER

9. sn-Glycero-3-phosphocholine glycerophosphohydrolase, EC 3.1.4.2, 3.1.4.46
   H2O + L-alpha-glycerophosphocholine <=> H(+) + sn-glycerol 3-phosphate(2-) + choline  (intracellular)
   Genes: FRAAL3448 or FRAAL5997 or FRAAL6018

10. CDP-diacylglycerol:sn-glycerol-3-phosphate 3-phosphatidyltransferase, EC 2.7.8.5
   H(+) + CMP + 3-(3-sn-phosphatidyl)-sn-glycerol 1-phosphate <=> a CDP-diacylglycerol + sn-glycerol 3-phosphate(2-)  (intracellular)
   Genes: FRAAL2132 or FRAAL2165 or FRAAL2264 or FRAAL5733 or MetaCyc_GJ82_2132_MONOMER or MetaCyc_GJ82_2231_MONOMER or MetaCyc_GJ82_5638_MONOMER

11. CTP:phosphatidate cytidyltransferase, EC 2.7.7.41
   H(+) + diphosphate(3-) + a CDP-diacylglycerol <=> H(+) + a 1,2-diacylglycerol-3-phosphate + CTP(3-)  (intracellular)
   Genes: FRAAL5777 or MetaCyc_GJ82_5682_MONOMER

12. CDP-diacylglycerol:myo-inositol 3-phosphatidyltransferase, EC 2.7.8.11
   H(+) + CMP + a 1-phosphatidyl-1D-myo-inositol <=> myo-inositol + a CDP-diacylglycerol  (intracellular)
   Genes: MetaCyc_GJ82_2099_MONOMER

13. Phosphatidylglycerophosphate phosphohydrolase, EC 3.1.3.27
   H2O + 3-(3-sn-phosphatidyl)-sn-glycerol 1-phosphate <=> sn-glycerol 3-phosphate(2-) + phosphate  (intracellular)

14. Geranylgeranyl diphosphate:sn-glyceryl phosphate geranylgeranyltransferase, EC 2.5.1.41
   diphosphate(3-) + sn-3-O-(geranylgeranyl)glycerol 1-phosphate(2-) <=> sn-glycerol 1-phosphate(2-) + Geranylgeranyl diphosphate  (intracellular)
   Genes: MetaCyc_GJ82_988_MONOMER

Genes: FRAAL4897, FRAAL5087, MetaCyc_GJ82_4827_MONOMER, MetaCyc_GJ82_5014_MONOMER, FRAAL5805, FRAAL3448, FRAAL5997, FRAAL6018, FRAAL5821, MetaCyc_GJ82_5724_MONOMER, FRAAL1569, FRAAL1573, FRAAL5560, FRAAL5561, MetaCyc_GJ82_5472_MONOMER, MetaCyc_GJ82_5473_MONOMER, FRAAL5777, MetaCyc_GJ82_5682_MONOMER, FRAAL2132, FRAAL2165, FRAAL2264, FRAAL5733, MetaCyc_GJ82_2132_MONOMER, MetaCyc_GJ82_2231_MONOMER, MetaCyc_GJ82_5638_MONOMER, MetaCyc_GJ82_988_MONOMER, MetaCyc_GJ82_1542_MONOMER, MetaCyc_GJ82_2099_MONOMER